KBase model GCF_000279145.1: genome-scale metabolic model of Melioribacter roseus P3M-2

The model has 980 reactions, 933 metabolites and 679 genes. Metabolites by compartment: cytosol 874, extracellular space 59.
The model file names no subsystems; reactions are grouped by the subsystem or pathway that their identifiers have in BiGG, VMH, KEGG or MetaCyc, so a group may be only a fragment of its pathway.

Subsystems (reactions, genes):
- Reactions with no subsystem: 188, 174
- Exchange and demand reactions: 61, 0
- Glycerophospholipid metabolism: 54, 11
- Purine metabolism: 49, 36
- Pyrimidine metabolism: 36, 32
- Transport: 34, 24
- Porphyrin and chlorophyll metabolism: 23, 16
- Fatty acid biosynthesis: 21, 21
- Valine, leucine and isoleucine degradation: 19, 9
- Transport, Inner Membrane: 19, 9
- Phenylalanine, tyrosine and tryptophan biosynthesis: 18, 17
- Lipopolysaccharide biosynthesis: 18, 11
- Glycolysis / Gluconeogenesis: 17, 22
- Arginine and proline metabolism: 17, 13
- Alanine, aspartate and glutamate metabolism: 16, 18
- Glycine, serine and threonine metabolism: 16, 19
- Pentose phosphate pathway: 16, 20
- Folate biosynthesis: 14, 10
- Histidine metabolism: 14, 14
- Terpenoid backbone biosynthesis: 14, 9
- Ubiquinone and other terpenoid-quinone biosynthesis: 14, 9
- Pentose and glucuronate interconversions: 13, 10
- Amino sugar and nucleotide sugar metabolism: 13, 19
- Cysteine and methionine metabolism: 11, 16
- Pantothenate and CoA biosynthesis: 11, 7
- Nicotinate and nicotinamide metabolism: 11, 11
- Fatty acid elongation: 11, 2
- Lipopolysaccharide Biosynthesis / Recycling: 10, 0
- Riboflavin metabolism: 9, 6
- Glyoxylate and dicarboxylate metabolism: 9, 7
- Pyruvate metabolism: 9, 9
- Citrate cycle (TCA cycle): 8, 7
- Valine, leucine and isoleucine biosynthesis: 8, 9
- Peptidoglycan biosynthesis: 7, 4
- Starch and sucrose metabolism: 7, 11
- Vitamin B6 metabolism: 7, 6
- One carbon pool by folate: 7, 4
- Fructose and mannose metabolism: 7, 8
- Propanoate metabolism: 7, 7
- Streptomycin biosynthesis: 6, 12
- Oxidative Phosphorylation: 6, 10
- Alternate Carbon Metabolism: 6, 15
- Lysine biosynthesis: 6, 2
- Inorganic Ion Transport and Metabolism: 5, 11
- Thiamine metabolism: 5, 2
- Cofactor and Prosthetic Group Biosynthesis: 4, 6
- Galactose metabolism: 4, 11
- Carotenoid biosynthesis: 3, 3
- Methane metabolism: 3, 4
- Inositol phosphate metabolism: 3, 2
- Phenylalanine metabolism: 3, 3
- Fatty Acid Degradation: 3, 2
- Sulfur metabolism: 3, 3
- beta-Alanine metabolism: 3, 3
- Tryptophan metabolism: 3, 3
- Lysine degradation: 3, 5
- D-Glutamine and D-glutamate metabolism: 3, 3
- Fatty Acid Metabolism: 3, 0
- Cysteine Metabolism: 2, 5
- Taurine and hypotaurine metabolism: 2, 3
- Transport, Vacuolar: 2, 1
- Carbon fixation in photosynthetic organisms: 2, 3
- superpathway of chorismate metabolism: 2, 1
- Citric Acid Cycle: 2, 2
- Lipid A-core biosynthesis (E. coli K-12): 2, 6
- Butanoate metabolism: 2, 6
- Glutathione metabolism: 2, 5
- adenosylcobalamin biosynthesis II (aerobic): 2, 1
- D-Alanine metabolism: 2, 1
- Nitrogen metabolism: 2, 1
- aerobic respiration I (cytochrome c): 2, 4
- long-chain fatty acid activation: 2, 5
- Benzoate degradation: 1, 2
- superpathway of (Kdo)2-lipid A biosynthesis: 1, 1
- (aminomethyl)phosphonate degradation: 1, 1
- Purine and Pyrimidine Biosynthesis: 1, 2
- superpathway of phospholipid biosynthesis I (bacteria): 1, 3
- Peptidoglycan Metabolism: 1, 1
- Transport, periplasmatic: 1, 1
- Lipoic acid metabolism: 1, 1
- superoxide radicals degradation: 1, 1
- Oxidoreduction of electron transfer metabolites: 1, 24
- rubber biosynthesis: 1, 1
- heterolactic fermentation: 1, 1
- ATP biosynthesis: 1, 5
- Tyrosine metabolism: 1, 1
- superpathway of methylglyoxal degradation: 1, 1
- Central Metabolism: 1, 6
- Carbon fixation pathways in prokaryotes: 1, 2
- Channel-type facilitator: 1, 2
- Nucleotide Metabolism: 1, 1
- arsenic detoxification (mammals): 1, 1
- Aminobenzoate degradation: 1, 1
- superpathway of histidine, purine, and pyrimidine biosynthesis: 1, 2
- Biotin metabolism: 1, 1
- Transport, Outer Membrane Porin: 1, 1
- sedoheptulose bisphosphate bypass: 1, 2
- pentose phosphate pathway (oxidative branch) I: 1, 1
- Fatty acid activation: 1, 5
- Xylene degradation: 1, 1
- Teichoic acid biosynthesis: 1, 0
- Transport, extracellular: 1, 0
- Threonine and Lysine Metabolism: 1, 0
- L-lysine biosynthesis I: 1, 0
- Valine, leucine, and isoleucine metabolism: 1, 0
- Glycerolipid metabolism: 1, 0

Biomass reaction GramNegativeBiomass auto biomass: 35.5403 H2O + 40.1102 ATP + 0.00309647 NAD + 0.00309647 NADP + 0.00309647 CoA + 0.00309647 FAD + 0.00309647 Pyridoxal phosphate + 0.00309647 S-Adenosyl-L-methionine + 0.219088 L-Glutamate + 0.00309647 Heme + 0.00309647 Mn2+ + 0.50987 Glycine + 0.00309647 Zn2+ + 0.427934 L-Alanine + 0.135407 GTP + 0.285438 L-Lysine + 0.200831 L-Aspartate + 0.00309647 GSH + 0.00309647 Sulfate + 0.246697 L-Arginine + 0.0841036 CTP + 0.219088 L-Glutamine + 0.179456 L-Serine + 0.00309647 TPP + 0.00309647 Cu2+ + 0.127801 L-Methionine + 0.0908319 UTP + 0.00309647 Ca2+ + 0.0472019 L-Tryptophan + 0.154519 L-Phenylalanine + 0.120677 L-Tyrosine + 0.0761465 L-Cysteine + 0.00309647 Tetrahydrofolate + 0.00309647 Cl- + 0.375389 L-Leucine + 0.01881 dATP + 0.00309647 Putrescine + 0.0792636 L-Histidine + 0.184355 L-Proline + 0.200831 L-Asparagine + 0.00309647 Co2+ + 0.352233 L-Valine + 0.211073 L-Threonine + 0.00309647 Calomide + 0.00309647 10-Formyltetrahydrofolate + 0.00309647 K+ + 0.00309647 Riboflavin + 0.0132343 dGTP + 0.00309647 Mg + 0.00309647 Spermidine + 0.241799 L-Isoleucine + 0.00309647 5-Methyltetrahydrofolate + 0.0132343 dCTP + 0.01881 TTP + 0.00309647 Siroheme + 0.0250106 Bactoprenyl diphosphate + 0.00309647 Fe2+ + 0.00309647 fe3 + 0.00309647 ACP + 0.00309647 2-Demethylmenaquinone 8 + 0.0250106 core oligosaccharide lipid A + 0.00309647 Menaquinone 8 + 0.010648 phosphatidylethanolamine dioctadecanoyl + 0.010648 Phosphatidylglycerol dioctadecanoyl + 0.00309647 Ubiquinone-8 + 0.0250106 Peptidoglycan polymer (n subunits) + 0.010648 Diisoheptadecanoylphosphatidylethanolamine + 0.010648 Dianteisoheptadecanoylphosphatidylethanolamine + 0.010648 Diisoheptadecanoylphosphatidylglycerol + 0.010648 Dianteisoheptadecanoylphosphatidylglycerol + 0.010648 Stearoylcardiolipin (B. subtilis) + 0.010648 Isoheptadecanoylcardiolipin (B. subtilis) + 0.010648 Anteisoheptadecanoylcardiolipin (B. subtilis) + Protein biosynthesis + DNA replication + RNA transcription => 40 ADP + 39.9969 Phosphate + 0.484607 PPi + 40 H+ + 0.00309647 Dimethylbenzimidazole + 0.00309647 Cobinamide + Biomass + 0.00309647 apo-ACP + 0.0250106 Peptidoglycan polymer (n-1 subunits)